One subsystem of AGORA2 Streptococcus agalactiae MRI Z1 200, a genome-scale metabolic model of Streptococcus agalactiae MRI Z1 200, version 2.01: 29 reactions and 29 genes.

1. 4-amino-4-deoxychorismate synthase, EC 2.6.1.85
   chorismate + L-glutamine -> 4-amino-4-deoxychorismate + L-glutamate  (cytosol)
   Genes: 1154837.3.1047_21.peg or 1154837.3.1892_22.peg
   MetaNetX MNXR30623

2. 4-aminobenzoate synthase, EC 4.1.3.38
   4-amino-4-deoxychorismate -> 4-Aminobenzoate + H+ + Pyruvate  (cytosol)
   Genes: 1154837.3.1892_22.peg
   MetaNetX MNXR467

3. dihydropteroate synthase, EC 2.5.1.15
   2-Amino-4-hydroxy-6-hydroxymethyl-7,8-dihydropteridine + 4-Aminobenzoate -> Dihydropteroate + H2O  (cytosol)
   Genes: (WP_000690163.1 or SAG0113_RS0101910) or aroA
   MetaNetX MNXR1587

4. dihydrofolate synthase, EC 6.3.2.12
   ATP + Dihydropteroate + L-glutamate -> ADP + 7,8-Dihydrofolate + H+ + phosphate  (cytosol)
   Genes: 1154837.3.370_11_19.peg
   MetaNetX MNXR32670

5. dihydrofolate reductase, EC 1.5.1.3
   7,8-Dihydrofolate + NADP+ <-> Folate + NADPH  (cytosol)
   Genes: SAG0113_RS0100385 or QOR44_RS06445 or WP_000358407.1
   MetaNetX MNXR2269

6. Dihydrofolate Reductase, EC 1.5.1.3
   7,8-Dihydrofolate + H+ + NADPH <-> NADP+ + 5,6,7,8-Tetrahydrofolate  (cytosol)
   Genes: 1154837.3.75_12.peg
   Rhea 15012; KEGG R00939; MetaNetX MNXR97401

7. 5-Formyltetrahydrofolate:L-glutamate N-formiminotransferase
   5-formyltetrahydrofolate(2-) + L-glutamate <-> H+ + N-Formyl-L-glutamate + 5,6,7,8-Tetrahydrofolate  (cytosol)
   Genes: SAG0113_RS0106325 or fmt

8. TetrahydrofolateL-glutamate gamma-ligase (ADP-forming), EC 6.3.2.17
   ATP + L-glutamate + 5,6,7,8-Tetrahydrofolate -> ADP + H+ + phosphate + Tetrahydrofolyl-[Glu](2)  (cytosol)
   Genes: 1154837.3.370_11_19.peg
   MetaNetX MNXR82872

9. Formate-Tetrahydrofolate Ligase, EC 6.3.2.17
   ATP + Formate + 5,6,7,8-Tetrahydrofolate -> 10-Formyltetrahydrofolate + ADP + phosphate  (cytosol)
   Genes: WP_000845307.1 or SAG0113_RS0104650
   MetaNetX MNXR2319

10. Folylpolyglutamate Synthetase (10Fthf), EC 6.3.2.17
   10-Formyltetrahydrofolate + ATP + 4 L-glutamate -> 10-formyltetrahydrofolate-[Glu](5) + ADP + 3 H2O + H+ + phosphate  (cytosol)
   Genes: SAG0113_RS0101920 and (SAG0113_RS0101920 or WP_000222112.1)
   MetaNetX MNXR81305

11. Methenyltetrahydrofolate Cyclohydrolase, EC 3.5.4.9
   H2O + 5,10-Methenyltetrahydrofolate <-> 10-Formyltetrahydrofolate + H+  (cytosol)
   Genes: (WP_000845307.1 or SAG0113_RS0104650) or (SAG0113_RS0105455 and SAG0113_RS0105455)
   Rhea 23703; KEGG R01655; MetaNetX MNXR101748

12. Glutamate formiminotransferase (EC 2.1.2.5) @ Glutamate formyltransferase
   5-Formiminotetrahydrofolate + L-glutamate <-> N-Formimidoyl-L-glutamate + H+ + 5,6,7,8-Tetrahydrofolate  (cytosol)
   Genes: fmt or SAG0113_RS0106325
   MetaNetX MNXR32839

13. Glycine Cleavage System, EC 2.1.2.10
   Glycine + NAD+ + 5,6,7,8-Tetrahydrofolate -> CO2 + 5,10-Methylenetetrahydrofolate + NADH + Ammonium  (cytosol)
   Genes: WP_000686116.1 or SAG0113_RS0102260
   MetaNetX MNXR83036

14. methylenetetrahydrofolate reductase NADPH2, EC 1.5.1.20
   5-Methyltetrahydrofolate + NADP+ <-> 2 H+ + 5,10-Methylenetetrahydrofolate + NADPH  (cytosol)
   Genes: SAG0113_RS0108410
   MetaNetX MNXR3645

15. Methylenetetrahydrofolate Dehydrogenase (NADP), EC 1.5.1.5
   5,10-Methylenetetrahydrofolate + NADP+ <-> 5,10-Methenyltetrahydrofolate + NADPH  (cytosol)
   Genes: SAG0113_RS0105455 and SAG0113_RS0105455
   Rhea 22815; KEGG R01220; MetaNetX MNXR101749

16. aminomethyltransferase
   5-formyltetrahydrofolate(2-) + H+ <-> H2O + 5,10-Methenyltetrahydrofolate  (cytosol)
   Genes: WP_000686116.1 or SAG0113_RS0102260
   MetaNetX MNXR2272

17. rxn03005
   N2-Formyl-N1-(5-phospho-D-ribosyl)glycinamide + 2 H+ + 5,6,7,8-Tetrahydrofolate <-> N1-(5-Phospho-D-ribosyl)glycinamide + H2O + 5,10-Methenyltetrahydrofolate  (cytosol)
   Genes: WP_000686116.1 or SAG0113_RS0102260

18. dihydropteroate synthase, EC 2.5.1.15
   2-Amino-4-hydroxy-6-hydroxymethyl-7,8-dihydropteridine diphosphate + 4-Aminobenzoate -> Dihydropteroate + Diphosphate  (cytosol)
   Genes: 1154837.3.368.peg
   MetaNetX MNXR69004

19. alkaline phosphatase (Dihydroneopterin), EC 3.1.3.1
   7,8-dihydroneopterin 3-triphosphate(4-) + 3 H2O -> Dihydroneopterin + 2 H+ + 3 phosphate  (cytosol)
   Genes: QOR44_RS06790
   MetaNetX MNXR603

20. dihydroneopterin aldolase, EC 4.1.2.25
   Dihydroneopterin -> 2-Amino-4-hydroxy-6-hydroxymethyl-7,8-dihydropteridine + glycolaldehyde  (cytosol)
   Genes: 1154837.3.367_7.peg
   MetaNetX MNXR1567

21. 2-amino-4-hydroxy-6-hydroxymethyldihydropteridine diphosphokinase, EC 2.7.6.3
   2-Amino-4-hydroxy-6-hydroxymethyl-7,8-dihydropteridine + ATP -> 2-Amino-4-hydroxy-6-hydroxymethyl-7,8-dihydropteridine diphosphate + AMP + H+  (cytosol)
   Genes: 1154837.3.366.peg
   MetaNetX MNXR55638

22. Meso-diaminopimelate D-dehydrogenase, EC 1.4.1.16
   meso-2,6-Diaminoheptanedioate + H2O + NADP+ <-> H+ + L-2-Amino-6-oxopimelate + NADPH + Ammonium  (cytosol)
   Genes: WP_000200433.1 or WP_000647008.1
   MetaNetX MNXR93769

23. Dihydroneopterin triphosphate pyrophosphatase, EC 3.6.1.-
   7,8-dihydroneopterin 3-triphosphate(4-) + H2O -> Dihydroneopterin monophosphate + H+ + Diphosphate  (cytosol)
   MetaNetX MNXR1717

24. Dihydroneopterin monophosphate dephosphorylase, EC 3.6.1.-
   Dihydroneopterin monophosphate + H2O -> Dihydroneopterin + phosphate  (cytosol)
   MetaNetX MNXR1716

25. 5-Formethyltetrahydrofolate Cyclo-Ligase, EC 6.3.3.2
   5-formyltetrahydrofolate(2-) + ATP -> ADP + 5,10-Methenyltetrahydrofolate + phosphate  (cytosol)
   Genes: SAG0113_RS0101795 or WP_000412417.1
   Rhea 10491; KEGG R02301; MetaNetX MNXR99668

26. GTP 7, 8-8, 9-Dihydrolase, EC 3.5.4.16
   GTP + H2O -> Formamidopyrimidine nucleoside triphosphate  (cytosol)
   Genes: SAG0113_RS0101915
   MetaNetX MNXR2834

27. Formamidopyrimidine Nucleoside Triphosphate 7, 8-8, 9-Dihydrolase, EC 3.5.4.16
   Formamidopyrimidine nucleoside triphosphate + H2O -> 2,5-Diaminopyrimidine nucleoside triphosphate + Formate + H+  (cytosol)
   Genes: SAG0113_RS0101915
   MetaNetX MNXR85297

28. GTP 7, 8-8, 9-Dihydrolase, EC 3.5.4.16
   2,5-Diaminopyrimidine nucleoside triphosphate -> 2,5-Diamino-6-(5-triphosphoryl-3,4-trihydroxy-2-oxopentyl)- amino-4-oxopyrimidine  (cytosol)
   Genes: SAG0113_RS0101915
   MetaNetX MNXR74388

29. 2-Amino-4-Hydroxy-6- (Erythro-1, 2, 3-Trihydroxypropyl) Dihydropteridine Triphosphate 7, 8-8, 9-Dihydrolase, EC 3.5.4.16
   7,8-dihydroneopterin 3-triphosphate(4-) + H2O -> 2,5-Diamino-6-(5-triphosphoryl-3,4-trihydroxy-2-oxopentyl)- amino-4-oxopyrimidine  (cytosol)
   Genes: SAG0113_RS0101915
   MetaNetX MNXR74304

Genes: SAG0113_RS0106325, fmt, 1154837.3.1892_22.peg, 1154837.3.1047_21.peg, QOR44_RS06790, WP_000200433.1, WP_000647008.1, SAG0113_RS0100385, QOR44_RS06445, WP_000358407.1, 1154837.3.75_12.peg, 1154837.3.370_11_19.peg, 1154837.3.367_7.peg, WP_000690163.1, SAG0113_RS0101910, aroA, 1154837.3.368.peg, WP_000686116.1, SAG0113_RS0102260, SAG0113_RS0101920, WP_000222112.1, SAG0113_RS0101795, WP_000412417.1, WP_000845307.1, SAG0113_RS0104650, 1154837.3.366.peg, SAG0113_RS0108410, SAG0113_RS0105455, SAG0113_RS0101915

Subsystem: Folate metabolism